# De Novo Triacylglycerol Biosynthesis TG(22:4(7Z,10Z,13Z,16Z)/22:2(13Z,16Z)/22:4(7Z,10Z,13Z,16Z)) (SMP0157602)

Organism: Bos taurus
Category: Metabolite Pathway / Metabolic
Propagated by homology from SMP0025363

## Reactions among these elements
1. Dihydroxyacetone phosphate + NADH => Glycerol 3-phosphate + NAD; catalysed by Glycerol-3-phosphate dehydrogenase [NAD(+)], cytoplasmic (GPD1)
2. Adrenoyl-CoA + Glycerol 3-phosphate => Coenzyme A + LysoPA(22:4(7Z,10Z,13Z,16Z)/0:0); catalysed by Glycerol-3-phosphate acyltransferase (GNPAT)
3. LysoPA(22:4(7Z,10Z,13Z,16Z)/0:0) + Docosadienoyl-CoA => Coenzyme A + PA(22:4(7Z,10Z,13Z,16Z)/22:2(13Z,16Z)); catalysed by 1-Acyl-sn-glycerol-3-phosphate acyltransferase
4. PA(22:4(7Z,10Z,13Z,16Z)/22:2(13Z,16Z)) + Water => DG(22:4(7Z,10Z,13Z,16Z)/22:2(13Z,16Z)/0:0) + Phosphate; catalysed by Phosphatidate phosphatase
5. DG(22:4(7Z,10Z,13Z,16Z)/22:2(13Z,16Z)/0:0) + Adrenoyl-CoA => TG(22:4(7Z,10Z,13Z,16Z)/22:2(13Z,16Z)/22:4(7Z,10Z,13Z,16Z)) + Coenzyme A; catalysed by Diacylglycerol O-acyltransferase

## Proteins
Glycerol-3-phosphate dehydrogenase [NAD(+)], cytoplasmic (GPD1, Q5EA88)

## Metabolites
Adrenoyl-CoA; Coenzyme A; DG(22:4(7Z,10Z,13Z,16Z)/22:2(13Z,16Z)/0:0); Dihydroxyacetone phosphate; Docosadienoyl-CoA; Glycerol 3-phosphate; Hydrogen Ion; LysoPA(22:4(7Z,10Z,13Z,16Z)/0:0); NAD; NADH; PA(22:4(7Z,10Z,13Z,16Z)/22:2(13Z,16Z)); Phosphate; TG(22:4(7Z,10Z,13Z,16Z)/22:2(13Z,16Z)/22:4(7Z,10Z,13Z,16Z)); Water

## Summary
A triglyceride (TG, triacylglycerol, TAG, or triacylglyceride) is an ester derived from glycerol and three fatty acids. Triglycerides are the main constituents of body fat in humans and other animals, as well as vegetable fat. They are also present in the blood to enable the bidirectional transference of adipose fat and blood glucose from the liver, and are a major component of human skin oils. (Wikipedia) De novo biosynthesis of triglycerides is also known as the phosphatidic acid pathway, and it is mainly associated with the liver and adipose tissue. All membrane-localized enzymes are coloured dark green in the image. First, dihydroxyacetone phosphate (or glycerone phosphate) from glycolysis is used by the cytosolic enzyme glycerol-3-phosphate dehydrogenase [NAD(+)] to synthesize sn-glycerol 3-phosphate. Second, the mitochondrial outer membrane enzyme glycerol-3-phosphate acyltransferase esterifies an acyl-group to the sn-1 position of sn-glycerol 3-phosphate to form 1-acyl-sn-glycerol 3-phosphate (lysophosphatidic acid or LPA). The next three steps are localized to the endoplasmic reticulum membrane. The enzyme 1-acyl-sn-glycerol-3-phosphate acyltransferase converts LPA into phosphatidic acid (1,2-diacyl-sn-glycerol 3-phosphate) by esterifying an acyl-group to the sn-2 position of the glycerol backbone. Next, magnesium-dependent phosphatidate phosphatase catalyzes the conversion of phosphatidic acid into diacylglycerol. Last, the enzyme diacylglycerol O-acyltransferase synthesizes triacylglycerol from diacylglycerol and a fatty acyl-CoA.

## References
PMID 16305752, PMID 16276094, PMID 11860120, PMID 19393038, PMID 11827942, PMID 12077321